Biotin metabolism - Pseudomonas sp. AN-1
KEGG pathway psao00780
Organism: Pseudomonas sp. AN-1 (Prokaryotes > Bacteria > other Gammaproteobacteria > Pseudomonas)
The steps and any description are KEGG's general ones. This genome's genes are matched to them by orthology.
Only part of this genome's gene assignments is listed here.
Class: Metabolism > Metabolism of cofactors and vitamins

Biotin (vitamin H or vitamin B7) is the essential cofactor of biotin-dependent carboxylases, such as pyruvate carboxylase and acetyl-CoA carboxylase. Mammals cannot synthesize biotin, while in bacteria, fungi, and plants it is synthesized from pimelate thioester through different pathways. In E. coli and many organisms, pimelate thioester is derived from malonyl-ACP. The pathway starts with the methylation to malonyl-ACP methyl ester, followed by the fatty acid chain elongation cycle to form pimeloyl-ACP methyl ester, which is then demethylated to form pimeloyl-ACP. Pimeloyl-ACP is converted to biotin through the final four steps in the biotin bicyclic ring assembly, which are conserved among biotin-producing organisms. In B. subtilis, biotin is derived from pimeloyl-ACP formed by oxidative cleavage of long-chain acyl-ACPs. Some bacteria synthesize biotin from pimeloyl-CoA derived from pimelate. Biotin is covalently attached to biotin-dependent carboxylase by biotin protein ligase, also known as holocarboxylase synthase in mammals, to form an active holocarboxylase. After degradation of the biotinylated carboxylase into biocytin, it is further degraded by biotinidase to release free biotin, which is recycled in holocarboxylase synthesis. Biotin is catabolized by beta-oxidation of the valeric acid side chain or oxidation of sulfur in the heterocyclic ring.

## Pimeloyl-ACP biosynthesis, BioC-BioH pathway, malonyl-ACP => pimeloyl-ACP (module M00572, complete in this genome)
Step 1: Malonyl-[acyl-carrier protein] => Malonyl-[acp] methyl ester. S-Adenosyl-L-methionine + Malonyl-[acyl-carrier protein] <=> S-Adenosyl-L-homocysteine + Malonyl-[acp] methyl ester (R09543, EC 2.1.1.197). Catalysed by malonyl-CoA O-methyltransferase: bioC (SK095_17930).
Step 2: Malonyl-[acp] methyl ester => 3-Ketoglutaryl-[acp] methyl ester. Malonyl-[acp] methyl ester + Malonyl-[acyl-carrier protein] <=> 3-Ketoglutaryl-[acp] methyl ester + CO2 + Acyl-carrier protein (R10115, EC 2.3.1.179, 2.3.1.41). Catalysed by 3-oxoacyl-[acyl-carrier-protein] synthase I: fabB (SK095_01875); 3-oxoacyl-[acyl-carrier-protein] synthase II: fabF (SK095_01030).
Step 3: 3-Ketoglutaryl-[acp] methyl ester => 3-Hydroxyglutaryl-[acp] methyl ester. 3-Ketoglutaryl-[acp] methyl ester + NADPH + H+ <=> 3-Hydroxyglutaryl-[acp] methyl ester + NADP+ (R10116, EC 1.1.1.100). Catalysed by 3-oxoacyl-[acyl-carrier protein] reductase: fabG (SK095_01020), SK095_03220, SK095_03570, SK095_03625, SK095_05250, SK095_19750, SK095_20135.
Step 4: 3-Hydroxyglutaryl-[acp] methyl ester => Enoylglutaryl-[acp] methyl ester. 3-Hydroxyglutaryl-[acp] methyl ester <=> Enoylglutaryl-[acp] methyl ester + H2O (R10117, EC 4.2.1.59). Catalysed by 3-hydroxyacyl-[acyl-carrier-protein] dehydratase: fabZ (SK095_00190).
Step 5: Enoylglutaryl-[acp] methyl ester => Glutaryl-[acp] methyl ester. Enoylglutaryl-[acp] methyl ester + NADPH + H+ <=> Glutaryl-[acp] methyl ester + NADP+ (R10118, EC 1.3.1.10). Catalysed by enoyl-[acyl-carrier protein] reductase I: fabI (SK095_02295), fabI (SK095_07925).
Step 6: Glutaryl-[acp] methyl ester => 3-Ketopimeloyl-[acp] methyl ester. Glutaryl-[acp] methyl ester + Malonyl-[acyl-carrier protein] <=> 3-Ketopimeloyl-[acp] methyl ester + CO2 + Acyl-carrier protein (R10119, EC 2.3.1.179, 2.3.1.41). Catalysed by 3-oxoacyl-[acyl-carrier-protein] synthase I: fabB; 3-oxoacyl-[acyl-carrier-protein] synthase II: fabF.
Step 7: 3-Ketopimeloyl-[acp] methyl ester => 3-Hydroxypimeloyl-[acp] methyl ester. 3-Ketopimeloyl-[acp] methyl ester + NADPH + H+ <=> 3-Hydroxypimeloyl-[acp] methyl ester + NADP+ (R10120, EC 1.1.1.100). Catalysed by 3-oxoacyl-[acyl-carrier protein] reductase: fabG, SK095_03220, SK095_03570, SK095_03625, SK095_05250, SK095_19750, SK095_20135.
Step 8: 3-Hydroxypimeloyl-[acp] methyl ester => Enoylpimeloyl-[acp] methyl ester. 3-Hydroxypimeloyl-[acp] methyl ester <=> Enoylpimeloyl-[acp] methyl ester + H2O (R10121, EC 4.2.1.59). Catalysed by 3-hydroxyacyl-[acyl-carrier-protein] dehydratase: fabZ.
Step 9: Enoylpimeloyl-[acp] methyl ester => Pimeloyl-[acyl-carrier protein] methyl ester. Enoylpimeloyl-[acp] methyl ester + NADPH + H+ <=> Pimeloyl-[acyl-carrier protein] methyl ester + NADP+ (R10122, EC 1.3.1.10). Catalysed by enoyl-[acyl-carrier protein] reductase I: fabI.
Step 10: Pimeloyl-[acyl-carrier protein] methyl ester => Pimeloyl-[acyl-carrier protein]. Pimeloyl-[acyl-carrier protein] methyl ester + H2O <=> Pimeloyl-[acyl-carrier protein] + Methanol (R09725, EC 3.1.1.85). Catalysed by pimeloyl-[acyl-carrier protein] methyl ester esterase: SK095_17925.

## Biotin biosynthesis, pimeloyl-ACP/CoA => biotin (module M00123, complete in this genome)
Step 1: Pimeloyl-[acyl-carrier protein] => 8-Amino-7-oxononanoate. Pimeloyl-[acyl-carrier protein] + L-Alanine <=> 8-Amino-7-oxononanoate + Acyl-carrier protein + CO2 (R10124, EC 2.3.1.47). Catalysed by 8-amino-7-oxononanoate synthase: bioF (SK095_17920).
Step 2: New starting compound: Pimeloyl-CoA => 8-Amino-7-oxononanoate. Pimeloyl-CoA + L-Alanine <=> 8-Amino-7-oxononanoate + CoA + CO2 (R03210, EC 2.3.1.47). Catalysed by 8-amino-7-oxononanoate synthase: bioF.
Step 3: 8-Amino-7-oxononanoate => 7,8-Diaminononanoate. S-Adenosyl-L-methionine + 8-Amino-7-oxononanoate <=> S-Adenosyl-4-methylthio-2-oxobutanoate + 7,8-Diaminononanoate (R03231, EC 2.6.1.62). Catalysed by adenosylmethionine---8-amino-7-oxononanoate aminotransferase: SK095_13350.
Step 4: 7,8-Diaminononanoate => Dethiobiotin. ATP + 7,8-Diaminononanoate + CO2 <=> ADP + Orthophosphate + Dethiobiotin (R03182, EC 6.3.3.3). Catalysed by dethiobiotin synthetase: bioD (SK095_17935).
Step 5: Dethiobiotin => Biotin. Dethiobiotin + Sulfur donor + 2 S-Adenosyl-L-methionine + 2 e- + 2 H+ <=> Biotin + 2 L-Methionine + 2 5'-Deoxyadenosine (R01078, EC 2.8.1.6). Catalysed by biotin synthase: bioB (SK095_17915).

## Further reactions
- 8-Amino-7-(carboxyamino)nonanoate => Dethiobiotin. 8-Amino-7-(carboxyamino)nonanoate + ATP <=> Dethiobiotin + ADP + Orthophosphate (R12934, EC 6.3.3.3). Catalysed by dethiobiotin synthetase: bioD.
- Biotin => Biotinyl-5'-AMP. ATP + Biotin <=> Diphosphate + Biotinyl-5'-AMP (R01074, EC 6.3.4.15). Catalysed by BirA family transcriptional regulator, biotin operon repressor / biotin---[acetyl-CoA-carboxylase] ligase: birA (SK095_16380).
- Biotinyl-5'-AMP => Holo-[carboxylase]. Biotinyl-5'-AMP + Apo-[carboxylase] <=> AMP + Holo-[carboxylase] (R05145, EC 6.3.4.15). Catalysed by BirA family transcriptional regulator, biotin operon repressor / biotin---[acetyl-CoA-carboxylase] ligase: birA.

## Modules complete in this genome
- Biotin biosynthesis, pimeloyl-ACP/CoA => biotin (M00123)
- Pimeloyl-ACP biosynthesis, BioC-BioH pathway, malonyl-ACP => pimeloyl-ACP (M00572)
